Organism: Bos taurus
Category: Metabolic

Description:
A triglyceride (TG, triacylglycerol, TAG, or triacylglyceride) is an ester derived from glycerol and three fatty acids. Triglycerides are the main constituents of body fat in humans and other animals, as well as vegetable fat. They are also present in the blood to enable the bidirectional transference of adipose fat and blood glucose from the liver, and are a major component of human skin oils (Wikipedia). De novo biosynthesis of triglycerides is also known as the phosphatidic acid pathway, and it is mainly associated with the liver and adipose tissue. All membrane-localized enzymes are coloured dark green in the image. First, dihydroxyacetone phosphate (or glycerone phosphate) from glycolysis is used by the cytosolic enzyme glycerol-3-phosphate dehydrogenase [NAD(+)] to synthesize sn-glycerol 3-phosphate. Second, the mitochondrial outer membrane enzyme glycerol-3-phosphate acyltransferase esterifies an acyl-group to the sn-1 position of sn-glycerol 3-phosphate to form 1-acyl-sn-glycerol 3-phosphate (lysophosphatidic acid or LPA). The next three steps are localized to the endoplasmic reticulum membrane. The enzyme 1-acyl-sn-glycerol-3-phosphate acyltransferase converts LPA into phosphatidic acid (1,2-diacyl-sn-glycerol 3-phosphate) by esterifying an acyl-group to the sn-2 position of the glycerol backbone. Next, magnesium-dependent phosphatidate phosphatase catalyzes the conversion of phosphatidic acid into diacylglycerol. Last, the enzyme diacylglycerol O-acyltransferase synthesizes triacylglycerol from diacylglycerol and a fatty acyl-CoA.

Steps:
1. NADH + Dihydroxyacetone phosphate + Hydrogen Ion => NAD + Glycerol 3-phosphate; catalysed by Glycerol-3-phosphate dehydrogenase [NAD(+)], cytoplasmic (GPD1)
2. Pentadecanoyl-CoA + Glycerol 3-phosphate => Coenzyme A + LPA(15:0/0:0); catalysed by Dihydroxyacetone phosphate acyltransferase (GNPAT)
3. Transport: LPA(15:0/0:0) [Mitochondrial Outer Membrane] => LPA(15:0/0:0) [Endoplasmic Reticulum Membrane]
4. Dihomo-gamma-Linolenoyl-CoA + LPA(15:0/0:0) => Coenzyme A + PA(15:0/20:3(8Z,11Z,14Z)); catalysed by 1-acyl-sn-glycerol-3-phosphate acyltransferase alpha (AGPAT1)
5. PA(15:0/20:3(8Z,11Z,14Z)) + Water => DG(15:0/20:3(8Z,11Z,14Z)/0:0) + Phosphate; catalysed by Lipin 1 (LPIN1)
6. Osbondoyl-CoA + DG(15:0/20:3(8Z,11Z,14Z)/0:0) => Coenzyme A + TG(15:0/20:3(8Z,11Z,14Z)/22:5(4Z,7Z,10Z,13Z,16Z)); catalysed by Diacylglycerol O-acyltransferase 1 (DGAT1)

Linked pathways:
Glycolysis via Dihydroxyacetone phosphate

Proteins:
Glycerol-3-phosphate dehydrogenase [NAD(+)], cytoplasmic (GPD1, Q5EA88); Dihydroxyacetone phosphate acyltransferase (GNPAT, A4IF87); Lipin 1 (LPIN1, E1BPE8); Diacylglycerol O-acyltransferase 1 (DGAT1, Q8MK44); 1-acyl-sn-glycerol-3-phosphate acyltransferase alpha (AGPAT1, Q95JH2)

Metabolites:
Coenzyme A; DG(15:0/20:3(8Z,11Z,14Z)/0:0); Dihomo-gamma-Linolenoyl-CoA; Dihydroxyacetone phosphate; Glycerol 3-phosphate; Hydrogen Ion; LPA(15:0/0:0); NAD; NADH; Osbondoyl-CoA; PA(15:0/20:3(8Z,11Z,14Z)); Pentadecanoyl-CoA; Phosphate; TG(15:0/20:3(8Z,11Z,14Z)/22:5(4Z,7Z,10Z,13Z,16Z)); Water

Pathway: De Novo Triacylglycerol Biosynthesis TG(15:0/20:3(8Z,11Z,14Z)/22:5(4Z,7Z,10Z,13Z,16Z)) (SMP0073788, PW074804)